thiamine diphosphate biosynthesis I (E. coli) in an organism or community that the file does not name
Subsystem of GCA_000024945.1 (dienerlab/2026_strain_course), a genome-scale metabolic model of an organism or community that the file does not name. It holds 3 reactions and 2 genes.

- 4-Methyl-5--2-phosphoethyl-thiazole + 4-Amino-2-methyl-5-diphosphomethylpyrimidine -> PPi + Thiamine phosphate in the cytosol. 2-methyl-4-amino-5-hydroxymethylpyrimidine-diphosphate:4-methyl-5-(2-phosphoethyl)-thiazole 2-methyl-4-aminopyridine-5-methenyltransferase (EC 2.5.1.3), encoded by CP001820_1_316.
- H+ + ATP + Thiamine phosphate -> TPP + ADP in the cytosol. ATP:thiamin-phosphate phosphotransferase (EC 2.7.4.16), encoded by CP001820_1_1043.
- H+ + 4-Amino-2-methyl-5-diphosphomethylpyrimidine + 2-(2-Carboxy-4-methylthiazol-5-yl)ethyl phosphate -> PPi + CO2 + Thiamine phosphate in the cytosol. thiamine-phosphate diphosphorylase (EC 2.5.1.3), encoded by CP001820_1_316.

Genes: CP001820_1_1043, CP001820_1_316